One subsystem of AGORA2 Staphylococcus aureus subsp aureus USA300 TCH1516, a genome-scale metabolic model of Staphylococcus aureus subsp aureus USA300 TCH1516, version 2.01: 5 reactions and 3 genes.

- H2O + Sucrose 6-phosphate -> D-Fructose + D-Glucose 6-phosphate in the cytosol. beta-fructofuranosidase (EC 3.2.1.26), no gene assigned.
- H2O + Maltose -> 2 D-glucose in the cytosol. Alpha-Glucosidase (EC 3.2.1.20), encoded by USA300HOU_RS08055.
- H2O + Maltose 6-phosphate -> D-Glucose 6-phosphate + D-glucose in the cytosol. maltose-6-phosphate hydrolase (EC 3.2.1.122), no gene assigned.
- Acetyl-CoA + Maltose <-> Acetyl-maltose + CoA in the cytosol. maltose O-acetyltransferase (EC 2.3.1.79), encoded by USA300HOU_RS13870.
- H2O + alpha,alpha-Trehalose 6-phosphate -> D-Glucose 6-phosphate + D-glucose in the cytosol. trehalose-6-phosphate hydrolase (EC 3.2.1.93), encoded by USA300HOU_RS02395.

Genes: USA300HOU_RS08055, USA300HOU_RS13870, USA300HOU_RS02395

Subsystem: Starch and sucrose metabolism